A KEGG organism pathway
Organism: Atlantibacter hermannii (Prokaryotes > Bacteria > Enterobacteria > Atlantibacter)
Genes are placed on KEGG's reference pathway by orthology. The organism may not use every step.

[Reaction sequence 1]
1. D-Fructose 6-phosphate => D-Glucosamine 6-phosphate. L-Glutamine + D-Fructose 6-phosphate <=> L-Glutamate + D-Glucosamine 6-phosphate (R00768, EC 2.6.1.16). Catalysed by glutamine---fructose-6-phosphate transaminase (isomerizing): glmS (NCTC12129_05012).
2. D-Glucosamine 6-phosphate => alpha-D-Glucosamine 1-phosphate. alpha-D-Glucosamine 1-phosphate <=> D-Glucosamine 6-phosphate (R02060, EC 5.4.2.10). Catalysed by phosphoglucosamine mutase: glmM (NCTC12129_04346).
3. alpha-D-Glucosamine 1-phosphate => N-Acetyl-alpha-D-glucosamine 1-phosphate. Acetyl-CoA + alpha-D-Glucosamine 1-phosphate <=> CoA + N-Acetyl-alpha-D-glucosamine 1-phosphate (R05332, EC 2.3.1.157). Catalysed by bifunctional UDP-N-acetylglucosamine pyrophosphorylase / glucosamine-1-phosphate N-acetyltransferase: glmU (NCTC12129_05011).
4. N-Acetyl-alpha-D-glucosamine 1-phosphate => UDP-N-acetyl-alpha-D-glucosamine. UTP + N-Acetyl-alpha-D-glucosamine 1-phosphate <=> Diphosphate + UDP-N-acetyl-alpha-D-glucosamine (R00416, EC 2.7.7.23). Catalysed by bifunctional UDP-N-acetylglucosamine pyrophosphorylase / glucosamine-1-phosphate N-acetyltransferase: glmU.
5. UDP-N-acetyl-alpha-D-glucosamine => UDP-N-acetyl-3-(1-carboxyvinyl)-D-glucosamine. Phosphoenolpyruvate + UDP-N-acetyl-alpha-D-glucosamine <=> UDP-N-acetyl-3-(1-carboxyvinyl)-D-glucosamine + Orthophosphate (R00660, EC 2.5.1.7). Catalysed by UDP-N-acetylglucosamine 1-carboxyvinyltransferase: murA (NCTC12129_04360).
6. UDP-N-acetyl-3-(1-carboxyvinyl)-D-glucosamine => UDP-N-acetylmuramate. UDP-N-acetylmuramate + NAD+ <=> UDP-N-acetyl-3-(1-carboxyvinyl)-D-glucosamine + NADH + H+ (R03191, EC 1.3.1.98). Catalysed by UDP-N-acetylmuramate dehydrogenase: murB_1 (NCTC12129_04695). Alternatively: UDP-N-acetylmuramate + NADP+ <=> UDP-N-acetyl-3-(1-carboxyvinyl)-D-glucosamine + NADPH + H+ (R03192, EC 1.3.1.98). Catalysed by UDP-N-acetylmuramate dehydrogenase: murB_1.

[Reaction sequence 2]
1. D-Ribulose 5-phosphate => D-Arabinose 5-phosphate. D-Arabinose 5-phosphate <=> D-Ribulose 5-phosphate (R01530, EC 5.3.1.13). Catalysed by arabinose-5-phosphate isomerase: kpsF (NCTC12129_04293), kdsD (NCTC12129_04368).
2. D-Arabinose 5-phosphate => 3-Deoxy-D-manno-octulosonate 8-phosphate. 3-Deoxy-D-manno-octulosonate 8-phosphate + Orthophosphate <=> Phosphoenolpyruvate + D-Arabinose 5-phosphate + H2O (R03254, EC 2.5.1.55). Catalysed by 2-dehydro-3-deoxyphosphooctonate aldolase (KDO 8-P synthase): kdsA (NCTC12129_03009).
3. 3-Deoxy-D-manno-octulosonate 8-phosphate => 3-Deoxy-D-manno-octulosonate. 3-Deoxy-D-manno-octulosonate 8-phosphate + H2O <=> 3-Deoxy-D-manno-octulosonate + Orthophosphate (R03350, EC 3.1.3.45). Catalysed by 3-deoxy-D-manno-octulosonate 8-phosphate phosphatase (KDO 8-P phosphatase): kdsC (NCTC12129_04369).
4. 3-Deoxy-D-manno-octulosonate => CMP-3-deoxy-D-manno-octulosonate. CTP + 3-Deoxy-D-manno-octulosonate <=> Diphosphate + CMP-3-deoxy-D-manno-octulosonate (R03351, EC 2.7.7.38). Catalysed by 3-deoxy-manno-octulosonate cytidylyltransferase (CMP-KDO synthetase): kdsB (NCTC12129_01855).

[Reaction sequence 3]
1. UDP-glucose => UDP-glucuronate. UDP-glucose + H2O + 2 NAD+ <=> UDP-glucuronate + 2 NADH + 2 H+ (R00286, EC 1.1.1.22). Catalysed by UDPglucose 6-dehydrogenase: tuaD (NCTC12129_02956).
2. UDP-glucuronate => UDP-L-Ara4O. UDP-glucuronate + NAD+ <=> UDP-L-Ara4O + CO2 + NADH + H+ (R07658, EC 1.1.1.305). Catalysed by UDP-4-amino-4-deoxy-L-arabinose formyltransferase / UDP-glucuronic acid dehydrogenase (UDP-4-keto-hexauronic acid decarboxylating): arnA_1 (NCTC12129_01387).
3. UDP-L-Ara4O => UDP-L-Ara4N. UDP-L-Ara4O + L-Glutamate <=> UDP-L-Ara4N + 2-Oxoglutarate (R07659, EC 2.6.1.87). Catalysed by UDP-4-amino-4-deoxy-L-arabinose-oxoglutarate aminotransferase: yfbE (NCTC12129_01385).
4. UDP-L-Ara4N => UDP-L-Ara4FN. 10-Formyltetrahydrofolate + UDP-L-Ara4N <=> Tetrahydrofolate + UDP-L-Ara4FN (R07660, EC 2.1.2.13). Catalysed by UDP-4-amino-4-deoxy-L-arabinose formyltransferase / UDP-glucuronic acid dehydrogenase (UDP-4-keto-hexauronic acid decarboxylating): arnA_1.
5. UDP-L-Ara4FN => Undecaprenyl phosphate alpha-L-Ara4FN. UDP-L-Ara4FN + di-trans,poly-cis-Undecaprenyl phosphate <=> Undecaprenyl phosphate alpha-L-Ara4FN + UDP (R07661, EC 2.4.2.53). Catalysed by undecaprenyl-phosphate 4-deoxy-4-formamido-L-arabinose transferase: yfbF (NCTC12129_01386).
6. Undecaprenyl phosphate alpha-L-Ara4FN => Undecaprenyl phosphate alpha-L-Ara4N. Undecaprenyl phosphate alpha-L-Ara4FN + H2O <=> Undecaprenyl phosphate alpha-L-Ara4N + Formate (R07662, EC 3.5.1.-). Catalysed by undecaprenyl phosphate-alpha-L-ara4FN deformylase: arnD (NCTC12129_01389).

[Reaction sequence 4]
1. D-Glucose 1-phosphate => dTDP-glucose. dTTP + D-Glucose 1-phosphate <=> Diphosphate + dTDP-glucose (R02328, EC 2.7.7.24). Catalysed by glucose-1-phosphate thymidylyltransferase: rffH (NCTC12129_04765).
2. dTDP-glucose => dTDP-4-oxo-6-deoxy-D-glucose. dTDP-glucose <=> dTDP-4-oxo-6-deoxy-D-glucose + H2O (R06513, EC 4.2.1.46). Catalysed by dTDP-glucose 4,6-dehydratase: rffG (NCTC12129_04766).
3. dTDP-4-oxo-6-deoxy-D-glucose => dTDP-4-amino-4,6-dideoxy-D-galactose. dTDP-4-amino-4,6-dideoxy-D-galactose + 2-Oxoglutarate <=> dTDP-4-oxo-6-deoxy-D-glucose + L-Glutamate (R04438, EC 2.6.1.59). Catalysed by dTDP-4-amino-4,6-dideoxygalactose transaminase: rffA (NCTC12129_04763).
4. dTDP-4-amino-4,6-dideoxy-D-galactose => dTDP-4-acetamido-4,6-dideoxy-alpha-D-galactose. Acetyl-CoA + dTDP-4-amino-4,6-dideoxy-D-galactose <=> CoA + dTDP-4-acetamido-4,6-dideoxy-alpha-D-galactose (R10142, EC 2.3.1.210). Catalysed by dTDP-4-amino-4,6-dideoxy-D-galactose acyltransferase: NCTC12129_04764.

[Reaction sequence 5]
1. alpha-D-Glucose => alpha-D-Glucose 6-phosphate. ATP + alpha-D-Glucose <=> ADP + alpha-D-Glucose 6-phosphate (R01786, EC 2.7.1.2). Catalysed by glucokinase: glk (NCTC12129_01444).
2. alpha-D-Glucose 6-phosphate => D-Glucose 1-phosphate. D-Glucose 1-phosphate <=> alpha-D-Glucose 6-phosphate (R00959, EC 5.4.2.2). Catalysed by phosphoglucomutase: pgm (NCTC12129_03515).
3. D-Glucose 1-phosphate => UDP-glucose. UTP + D-Glucose 1-phosphate <=> Diphosphate + UDP-glucose (R00289, EC 2.7.7.9). Catalysed by UTP--glucose-1-phosphate uridylyltransferase: galU (NCTC12129_02957), galF (NCTC12129_03356).

[Reaction sequence 6]
1. D-Fructose 6-phosphate <=> D-Mannose 6-phosphate. D-Mannose 6-phosphate <=> D-Fructose 6-phosphate (R00772, EC 5.3.1.8). Catalysed by mannose-6-phosphate isomerase: manA (NCTC12129_02414).
2. D-Mannose 6-phosphate <=> D-Mannose 1-phosphate (R01818, EC 5.4.2.8). Catalysed by phosphomannomutase: cpsG (NCTC12129_03354).
3. D-Mannose 1-phosphate => GDP-mannose. GTP + D-Mannose 1-phosphate <=> Diphosphate + GDP-mannose (R00885, EC 2.7.7.13). Catalysed by mannose-1-phosphate guanylyltransferase: manC_1 (NCTC12129_03355), manC_2 (NCTC12129_03363).

[Reaction sequence 7]
1. GDP-mannose => GDP-4-dehydro-6-deoxy-D-mannose. GDP-mannose <=> GDP-4-dehydro-6-deoxy-D-mannose + H2O (R00888, EC 4.2.1.47). Catalysed by GDPmannose 4,6-dehydratase: gmd_2 (NCTC12129_03346), gmd_3 (NCTC12129_03367).
2. GDP-4-dehydro-6-deoxy-D-mannose => GDP-6-deoxy-D-talose. GDP-6-deoxy-D-talose + NAD+ <=> GDP-4-dehydro-6-deoxy-D-mannose + NADH + H+ (R03396, EC 1.1.1.135). Catalysed by GDP-6-deoxy-D-talose 4-dehydrogenase: gmd_1 (NCTC12129_03345). Alternatively: GDP-6-deoxy-D-talose + NADP+ <=> GDP-4-dehydro-6-deoxy-D-mannose + NADPH + H+ (R03398, EC 1.1.1.135). Catalysed by GDP-6-deoxy-D-talose 4-dehydrogenase: gmd_1.

[Reaction sequence 8]
1. alpha-D-Galactose => alpha-D-Galactose 1-phosphate. ATP + alpha-D-Galactose <=> ADP + alpha-D-Galactose 1-phosphate (R01092, EC 2.7.1.6). Catalysed by galactokinase: galK (NCTC12129_03459).
2. alpha-D-Galactose 1-phosphate => UDP-alpha-D-galactose. UDP-glucose + alpha-D-Galactose 1-phosphate <=> D-Glucose 1-phosphate + UDP-alpha-D-galactose (R00955, EC 2.7.7.12). Catalysed by UDPglucose--hexose-1-phosphate uridylyltransferase: galT (NCTC12129_03458).

[Reaction sequence 9]
1. UDP-N-acetyl-alpha-D-glucosamine <=> UDP-N-acetyl-D-mannosamine (R00420, EC 5.1.3.14). Catalysed by UDP-N-acetylglucosamine 2-epimerase (non-hydrolysing): rffE (NCTC12129_04768).
2. UDP-N-acetyl-D-mannosamine => UDP-N-acetyl-D-mannosaminouronate. UDP-N-acetyl-D-mannosamine + 2 NAD+ + H2O <=> UDP-N-acetyl-D-mannosaminouronate + 2 NADH + 2 H+ (R03317, EC 1.1.1.336). Catalysed by UDP-N-acetyl-D-mannosaminuronic acid dehydrogenase: rffD (NCTC12129_04767).

[Reaction sequence 10 (genes listed for only part of it)]
1. Sedoheptulose 7-phosphate <=> D-glycero-beta-D-manno-Heptose 7-phosphate (R05645, EC 5.3.1.28). Catalysed by D-sedoheptulose 7-phosphate isomerase: gmhA (NCTC12129_01027).
2. D-glycero-beta-D-manno-Heptose 7-phosphate => D-glycero-beta-D-manno-Heptose 1,7-bisphosphate. Reaction R05646. No gene is listed for this step.
3. D-glycero-beta-D-manno-Heptose 1,7-bisphosphate => D-glycero-beta-D-manno-Heptose 1-phosphate. D-glycero-beta-D-manno-Heptose 1,7-bisphosphate + H2O <=> D-glycero-beta-D-manno-Heptose 1-phosphate + Orthophosphate (R05647, EC 3.1.3.82). Catalysed by D-glycero-D-manno-heptose 1,7-bisphosphate phosphatase: gmhB (NCTC12129_01001).
4. D-glycero-beta-D-manno-Heptose 1-phosphate => ADP-D-glycero-beta-D-manno-heptose. Reaction R05644. No gene is listed for this step.
5. ADP-D-glycero-beta-D-manno-heptose <=> ADP-L-glycero-beta-D-manno-heptose (R05176, EC 5.1.3.20). Catalysed by ADP-L-glycero-D-manno-heptose 6-epimerase: rfaD (NCTC12129_04877).

[Reaction sequence 11 (genes listed for only part of it)]
1. Sedoheptulose 7-phosphate <=> D-glycero-alpha-D-manno-Heptose 7-phosphate (R09769, EC 5.3.1.28). Catalysed by D-sedoheptulose 7-phosphate isomerase: gmhA.
2. D-glycero-alpha-D-manno-Heptose 7-phosphate => D-glycero-alpha-D-manno-Heptose 1,7-bisphosphate. Reaction R09770. No gene is listed for this step.
3. D-glycero-alpha-D-manno-Heptose 1,7-bisphosphate => D-glycero-alpha-D-manno-Heptose 1-phosphate. D-glycero-alpha-D-manno-Heptose 1,7-bisphosphate + H2O <=> D-glycero-alpha-D-manno-Heptose 1-phosphate + Orthophosphate (R09771, EC 3.1.3.83). Catalysed by D-glycero-D-manno-heptose 1,7-bisphosphate phosphatase: gmhB.
4. D-glycero-alpha-D-manno-Heptose 1-phosphate => GDP-D-glycero-alpha-D-manno-heptose. Reaction R09772. No gene is listed for this step.

[Further reactions]
  1,6-Anhydro-N-acetyl-beta-muramate => N-Acetylmuramic acid 6-phosphate. ATP + 1,6-Anhydro-N-acetyl-beta-muramate + H2O <=> ADP + N-Acetylmuramic acid 6-phosphate (R12755, EC 2.7.1.170). Catalysed by anhydro-N-acetylmuramic acid kinase: anmK (NCTC12129_02361).
  N-Acetyl-D-glucosamine => N-Acetyl-D-glucosamine 6-phosphate. ATP + N-Acetyl-D-glucosamine <=> ADP + N-Acetyl-D-glucosamine 6-phosphate (R01201, EC 2.7.1.59). Catalysed by N-acetylglucosamine kinase: nagK (NCTC12129_02146).
  GDP-4-dehydro-6-deoxy-D-mannose => GDP-L-fucose. GDP-L-fucose + NADP+ <=> GDP-4-dehydro-6-deoxy-D-mannose + NADPH + H+ (R05692, EC 1.1.1.271). Catalysed by GDP-L-fucose synthase: fcl (NCTC12129_03366).
  UDP-glucuronate <=> UDP-D-galacturonate (R01385, EC 5.1.3.6). Catalysed by UDP-glucuronate 4-epimerase: vipB (NCTC12129_02955).
  UDP-glucose <=> UDP-alpha-D-galactose (R00291, EC 5.1.3.2). Catalysed by UDP-glucose 4-epimerase: galE_1 (NCTC12129_03456), galE_2 (NCTC12129_03457).
  D-Glucose 1-phosphate => ADP-glucose. ATP + D-Glucose 1-phosphate <=> Diphosphate + ADP-glucose (R00948, EC 2.7.7.27). Catalysed by glucose-1-phosphate adenylyltransferase: glgC (NCTC12129_00352).
  alpha-D-Glucose 6-phosphate <=> D-Fructose 6-phosphate (R13199, EC 5.3.1.9). Catalysed by glucose-6-phosphate isomerase: pgi (NCTC12129_04617).
  D-Fructose => D-Fructose 6-phosphate. ATP + D-Fructose <=> ADP + D-Fructose 6-phosphate (R00760, EC 2.7.1.4). Catalysed by fructokinase: mak (NCTC12129_01178).

The pathway described above: Biosynthesis of nucleotide sugars - Atlantibacter hermannii
KEGG pathway ahn01250
Class: Pathway map

[Modules complete in this genome]
  CMP-KDO biosynthesis, ribulose-5P => CMP-KDO (M00063)
  UDP-Glc biosynthesis, Glc => UDP-Glc (M00549)
  Und-P-alpha-L-Ara4N biosynthesis, UDP-Glc => UDP-L-Ara4FN => Und-P-alpha-L-Ara4N (M00761)
  UDP-Gal biosynthesis, Gal => UDP-Gal (M00554)
  UDP-GlcNAc biosynthesis, prokaryotes, Fru-6P => UDP-GlcNAc (M00909)
  UDP-MurNAc biosynthesis, Fru-6P => UDP-MurNAc (M00995)
  GDP-L-Fuc biosynthesis, GDP-Man => GDP-L-Fuc (M01016)
  UDP-GlcA/GalA biosynthesis, UDP-Glc => UDP-GlcA => UDP-GalA (M00999)
  UDP-ManNAcA biosynthesis, UDP-GlcNAc => UDP-ManNAcA (M01014)
  dTDP-D-Fuc4NAc biosynthesis, Glc-1P => dTDP-D-Fuc4NAc (M01025)
  GDP-Man biosynthesis, Fru-6P => GDP-Man (M01000)
  GDP-6-deoxy-Tal biosynthesis, GDP-Man => GDP-6-deoxy-Tal (M01019)
